Vitamins and Cofactor Biosynthesis in an organism or community that the file does not name
Subsystem of SRR9206145.asm1 (Gibbons-Lab/2021_microbiome_course_data), a genome-scale metabolic model of an organism or community that the file does not name. It holds 5 reactions and 3 genes.
The model file names no subsystems; reactions are grouped by the subsystem or pathway that their identifiers have in BiGG, VMH, KEGG or MetaCyc, so a group may be only a fragment of its pathway.

1. Hydroxymethylpyrimidine kinase (CTP)
   4-Amino-5-hydroxymethyl-2-methylpyrimidine + CTP → 4-Amino-2-methyl-5-phosphomethylpyrimidine + CDP + H+  (cytosol)
   Genes: k141_213_94

2. Hydroxymethylpyrimidine kinase (UTP)
   4-Amino-5-hydroxymethyl-2-methylpyrimidine + UTP → 4-Amino-2-methyl-5-phosphomethylpyrimidine + H+ + UDP  (cytosol)
   Genes: k141_213_94

3. Hydroxymethylpyrimidine kinase (GTP)
   4-Amino-5-hydroxymethyl-2-methylpyrimidine + GTP → 4-Amino-2-methyl-5-phosphomethylpyrimidine + GDP + H+  (cytosol)
   Genes: k141_213_94

4. 5,10-methylenetetrahydrofolate reductase (FADH2), EC 1.7.99.5
   FADH2 + H+ + 5,10-Methylenetetrahydrofolate → 5-Methyltetrahydrofolate + FAD  (cytosol)
   Genes: k141_154_85

5. Phosphopantothenate-cysteine ligase, EC 6.3.2.5
   D-4'-Phosphopantothenate + CTP + L-Cysteine → N-((R)-4-Phosphopantothenoyl)-L-cysteine + CDP + H+ + Phosphate  (cytosol)
   Genes: k141_89_149